Glycine and Serine Metabolism in Saccharomyces cerevisiae S288C
Subsystem of Model Exported from COBRA Toolbox (rangel10/tesis-repo), a genome-scale metabolic model of Saccharomyces cerevisiae S288C. It holds 19 reactions and 17 genes.

- L-Alanine + Glyoxylate => Glycine + Pyruvate in the cytoplasm. Alanine glyoxylate aminotransferase  irreversible (EC 2.6.1.44), encoded by AGX1 [YFL030W].
- 5,6,7,8-Tetrahydrofolate + L-Serine <=> H2O + Glycine + 5,10-Methylenetetrahydrofolate in the cytoplasm. Glycine hydroxymethyltransferase, reversible (EC 2.1.2.1), encoded by SHM2 [YLR058C].
- 5,6,7,8-Tetrahydrofolate + L-Serine <=> H2O + Glycine + 5,10-Methylenetetrahydrofolate in the mitochondrion. Glycine hydroxymethyltransferase  reversible  mitochondrial (EC 2.1.2.1), encoded by SHM1 [YBR263W].
- Glycine + NAD+ + 5,6,7,8-Tetrahydrofolate => CO2 + 5,10-Methylenetetrahydrofolate + NADH + Ammonium in the mitochondrion. Glycine cleavage system  mitochondrial (EC 1.4.4.2, 1.8.1.4, 2.1.2.10), encoded by GCV1 [YDR019C] and GCV2 [YMR189W] and GCV3 [YAL044C] and LPD1 [YFL018C].
- Glycine + H+ + Lipoamide <=> S aminomethyldihydrolipoamide + CO2 in the mitochondrion. Glycine cleavage complex  lipoamide   mitochondrial (EC 1.4.4.2), encoded by GCV1 [YDR019C] and GCV2 [YMR189W] and GCV3 [YAL044C] and LPD1 [YFL018C].
- S aminomethyldihydrolipoamide + 5,6,7,8-Tetrahydrofolate => Dihydrolipoamide + 5,10-Methylenetetrahydrofolate + Ammonium in the mitochondrion. Glycine cleavage system  lipoamide  irreversible  mitochondrial (EC 2.1.2.10), encoded by GCV1 [YDR019C] and GCV2 [YMR189W] and GCV3 [YAL044C] and LPD1 [YFL018C].
- Dihydrolipoamide + NAD+ <=> H+ + Lipoamide + NADH in the mitochondrion. Glycine cleavage complex  lipoamide   mitochondrial (EC 1.8.1, 1.8.1.4), encoded by GCV1 [YDR019C] and GCV2 [YMR189W] and GCV3 [YAL044C] and LPD1 [YFL018C].
- Glycine + H+ + Lipoylprotein <=> S Aminomethyldihydrolipoylprotein + CO2 in the mitochondrion. Glycine cleavage complex  lipoylprotein   mitochondrial (EC 1.4.4.2), encoded by GCV1 [YDR019C] and GCV2 [YMR189W] and GCV3 [YAL044C] and LPD1 [YFL018C].
- S Aminomethyldihydrolipoylprotein + 5,6,7,8-Tetrahydrofolate => Dihydrolipolprotein + 5,10-Methylenetetrahydrofolate + Ammonium in the mitochondrion. Glycine cleavage complex  lipoylprotein  irreversible  mitochondrial (EC 2.1.2.10), encoded by GCV1 [YDR019C] and GCV2 [YMR189W] and GCV3 [YAL044C] and LPD1 [YFL018C].
- Dihydrolipolprotein + NAD+ <=> H+ + Lipoylprotein + NADH in the mitochondrion. Glycine cleavage complex  lipoylprotein   mitochondrial (EC 1.8.1.4), encoded by GCV1 [YDR019C] and GCV2 [YMR189W] and GCV3 [YAL044C] and LPD1 [YFL018C].
- L-Aspartate 4-semialdehyde + H+ + NADH => L-Homoserine + NAD+ in the cytoplasm. Homoserine dehydrogenase  NADH   irreversible (EC 1.1.1.3), encoded by HOM6 [YJR139C].
- ATP + L-Homoserine => ADP + H+ + O-Phospho-L-homoserine in the cytoplasm. Homoserine kinase (EC 2.7.1.39), encoded by THR1 [YHR025W].
- L-Aspartate 4-semialdehyde + H+ + NADPH => L-Homoserine + NADP+ in the cytoplasm. Homoserine dehydrogenase (NADPH) (EC 1.1.1.3), encoded by HOM6 [YJR139C].
- 3-Phospho-D-glycerate + NAD+ => 3-Phosphohydroxypyruvate + H+ + NADH in the cytoplasm. Phosphoglycerate dehydrogenase (EC 1.1.1.95), encoded by SER3 [YER081W] or SER33 [YIL074C].
- 3-Phosphohydroxypyruvate + L-Glutamate => 2-Oxoglutarate + O-Phospho-L-serine in the cytoplasm. Phosphoserine transaminase (EC 2.6.1.52), encoded by SER1 [YOR184W].
- H2O + O-Phospho-L-serine => Phosphate + L-Serine in the cytoplasm. Phosphoserine phosphatase (L-serine) (EC 3.1.3.3), encoded by SER2 [YGR208W].
- L-Homocysteine + L-Serine => L-Cystathionine + H2O in the cytoplasm. Cystathionine beta synthase (EC 4.2.1.22), encoded by CYS4 [YGR155W].
- NADP+ + L-Serine <=> 2-Aminomalonate semialdehyde + H+ + NADPH in the cytoplasm. L-serine dehydrogenase (EC 1.1.1.276), encoded by ORA1 [YMR226C].
- L-Serine => Ammonium + Pyruvate in the cytoplasm. L-serine deaminase (EC 4.3.1.15, 4.3.1.17, 4.3.1.19), encoded by CHA1 [YCL064C] or SDL1 [YIL167W].

Genes: AGX1, CYS4, GCV1, GCV2, GCV3, LPD1, SHM2, SHM1, HOM6, THR1, ORA1, SER3, SER33, SER1, CHA1, SDL1, SER2